Cardiolipin Biosynthesis CL(14:0/18:4(6Z,9Z,12Z,15Z)/16:0/22:5(7Z,10Z,13Z,16Z,19Z)) (PW277502)

Organism: Mus musculus
Category: Metabolic
Propagated by homology from PW203002

Summary
Cardiolipin (CL) is an important component of the inner mitochondrial membrane where it constitutes about 20% of the total lipid composition. It is essential for the optimal function of numerous enzymes that are involved in mitochondrial energy metabolism (Wikipedia). Cardiolipin biosynthesis occurs mainly in the mitochondria, but there also exists an alternative synthesis route for CDP-diacylglycerol that takes place in the endoplasmic reticulum. This second route may supplement this pathway. All membrane-localized enzymes are coloured dark green in the image. First, dihydroxyacetone phosphate (or glycerone phosphate) from glycolysis is used by the cytosolic enzyme glycerol-3-phosphate dehydrogenase [NAD(+)] to synthesize sn-glycerol 3-phosphate. Second, the mitochondrial outer membrane enzyme glycerol-3-phosphate acyltransferase esterifies an acyl-group to the sn-1 position of sn-glycerol 3-phosphate to form 1-acyl-sn-glycerol 3-phosphate (lysophosphatidic acid or LPA). Third, the enzyme 1-acyl-sn-glycerol-3-phosphate acyltransferase converts LPA into phosphatidic acid (PA or 1,2-diacyl-sn-glycerol 3-phosphate) by esterifying an acyl-group to the sn-2 position of the glycerol backbone. PA is then transferred to the inner mitochondrial membrane to continue cardiolipin synthesis. Fourth, magnesium-dependent phosphatidate cytidylyltransferase catalyzes the conversion of PA into CDP-diacylglycerol. Fifth, CDP-diacylglycerol--glycerol-3-phosphate 3-phosphatidyltransferase synthesizes phosphatidylglycerophosphate (PGP). Sixth, phosphatidylglycerophosphatase and protein-tyrosine phosphatase dephosphorylates PGP to form phosphatidylglycerol (PG). Last, cardiolipin synthase catalyzes the synthesis of cardiolipin by transferring a phosphatidyl group from a second CDP-diacylglycerol to PG. It requires a divalent metal cation cofactor.

Reactions among these elements
1. Dihydroxyacetone phosphate + NADH => Glycerol 3-phosphate + NAD; enzyme: Glycerol-3-phosphate dehydrogenase [NAD(+)], cytoplasmic (Gpd1)
2. Tetradecanoyl-CoA  + Glycerol 3-phosphate => Coenzyme A + LysoPA(14:0/0:0); enzyme: Glycerol-3-phosphate acyltransferase (Gpam), glycerol-3-phosphate acyltransferase
3. LysoPA(14:0/0:0) + Stearidonoyl-CoA => Coenzyme A + PA(14:0/18:4(6Z,9Z,12Z,15Z)); enzyme: 1-Acyl-sn-glycerol-3-phosphate acyltransferase epsilon

Proteins
Glycerol-3-phosphate dehydrogenase [NAD(+)], cytoplasmic (Gpd1, P13707); Glycerol-3-phosphate dehydrogenase [NAD(+)], cytoplasmic (Gpd1, Q5DTS5); 1-Acyl-sn-glycerol-3-phosphate acyltransferase epsilon (Agpat5, Q9D1E8); 1-acyl-sn-glycerol-3-phosphate acyltransferase epsilon (Agpat5, Q8CGN6); Phosphatidate cytidylyltransferase 2 (Cds2, Q99L43); Phosphatidate cytidylyltransferase 2 (Cds2, Q6NSU1); CDP-diacylglycerol--glycerol-3-phosphate 3-phosphatidyltransferase, mitochondrial (Pgs1, Q8BHF7); CDP-diacylglycerol--glycerol-3-phosphate 3-phosphatidyltransferase, mitochondrial (Pgs1, Q8R4R7); Phosphatidylglycerophosphatase and protein-tyrosine phosphatase 1 (Ptpmt1, Q66GT5); Phosphatidylglycerophosphatase and protein-tyrosine phosphatase 1 (Ptpmt1, Q9D622); Glycerol-3-phosphate acyltransferase; Cardiolipin synthase

Genes in the diagram
Gpam, Crls1

Metabolites
CDP-DG(16:0/22:5(7Z,10Z,13Z,16Z,19Z)); Coenzyme A; Cytidine monophosphate; Cytidine triphosphate; Dihydroxyacetone phosphate; Glycerol 3-phosphate; Hydrogen Ion; LysoPA(14:0/0:0); NAD; NADH; PA(14:0/18:4(6Z,9Z,12Z,15Z)); PG(16:0/16:0); Phosphate; Pyrophosphate; Stearidonoyl-CoA; Tetradecanoyl-CoA ; Water